One subsystem of AGORA2 Salmonella enterica subsp enterica serovar Heidelberg str 41566, a genome-scale metabolic model of Salmonella enterica subsp enterica serovar Heidelberg str 41566, version 2.01: 19 reactions and 27 genes.

1. ATP phosphoribosyltransferase, EC 2.4.2.17
   ATP + 5-Phospho-alpha-D-ribose 1-diphosphate => Diphosphate + 1-(5-Phosphoribosyl)-ATP  (cytosol)
   Genes: 1124942.3.3597_1.peg

2. phosphoribosyl-ATP pyrophosphatase, EC 3.6.1.31
   H2O + 1-(5-Phosphoribosyl)-ATP => H+ + Diphosphate + 1-(5-Phosphoribosyl)-AMP  (cytosol)
   Genes: 1124942.3.3604_5_4.peg

3. phosphoribosyl-AMP cyclohydrolase, EC 3.5.4.19
   H2O + 1-(5-Phosphoribosyl)-AMP => 1-(5-Phosphoribosyl)-5-[(5-phosphoribosylamino)methylideneamino]imidazole-4-carboxamide  (cytosol)
   Genes: 1124942.3.3604_5_4.peg

4. 1-(5-phosphoribosyl)-5-[(5-phosphoribosylamino)methylideneamino)imidazole-4-carboxamide isomerase, EC 5.3.1.16
   1-(5-Phosphoribosyl)-5-[(5-phosphoribosylamino)methylideneamino]imidazole-4-carboxamide <=> 5-[(5-phospho-1-deoxyribulos-1-ylamino)methylideneamino]-1-(5-phosphoribosyl)imidazole-4-carboxamide  (cytosol)
   Genes: 1124942.3.3602_6.peg

5. Imidazole-glycerol-3-phosphate synthase, EC 2.4.2.-
   L-glutamine + 5-[(5-phospho-1-deoxyribulos-1-ylamino)methylideneamino]-1-(5-phosphoribosyl)imidazole-4-carboxamide => 5-Amino-1-(5-Phospho-D-ribosyl)imidazole-4-carboxamide + D-erythro-1-(Imidazol-4-yl)glycerol 3-phosphate + L-glutamate + H+  (cytosol)
   Genes: 1124942.3.3601_7.peg

6. imidazoleglycerol-phosphate dehydratase, EC 4.2.1.19
   D-erythro-1-(Imidazol-4-yl)glycerol 3-phosphate => H2O + 3-(Imidazol-4-yl)-2-oxopropyl phosphate  (cytosol)
   Genes: 1124942.3.3600_11_8.peg

7. Histidinol-phosphate aminotransferase (EC 2.6.1.9)
   2-Oxoglutarate + L-Histidinol phosphate <=> L-glutamate + 3-(Imidazol-4-yl)-2-oxopropyl phosphate  (cytosol)
   Genes: 1124942.3.3599_9.peg

8. histidinol-phosphatase, EC 3.1.3.15
   H2O + L-Histidinol phosphate => L-Histidinol + phosphate  (cytosol)
   Genes: 1124942.3.3600_11_8.peg

9. histidinol dehydrogenase, EC 1.1.1.23
   H2O + L-Histidinol + 2 NAD+ => 3 H+ + L-histidine + 2 NADH  (cytosol)
   Genes: 1124942.3.3598_15.peg

10. Histidase, EC 4.3.1.3
   L-histidine => Ammonium + Urocanate  (cytosol)
   Genes: SEEH1566_RS29550 or WP_001095241.1

11. Urocanase, EC 4.2.1.49
   H2O + Urocanate => 4-Imidazolone-5-propanoate  (cytosol)
   Genes: WP_001115217.1 or SEEH1566_RS29555

12. Imidazolonepropionase, EC 3.5.2.7
   4-Imidazolone-5-propanoate + H2O => N-Formimidoyl-L-glutamate + H+  (cytosol)
   Genes: SEEH1566_RS29570 or WP_001249473.1

13. formimidoylglutamase, EC 3.5.3.8
   N-Formimidoyl-L-glutamate + H2O + H+ => Formamide + L-glutamate  (cytosol)
   Genes: SEEH1566_RS29565 or SEEH1566_RS41240

14. Histidine Decarboxylase, EC 4.1.1.22, 4.1.1.28
   H+ + L-histidine => CO2 + Histamine  (cytosol)
   Genes: WP_001005548.1 or SEEH1566_RS36240

15. L-histidinol:NAD+ oxidoreductase
   L-Histidinol + NAD+ <=> H+ + L-Histidinal + NADH  (cytosol)
   Genes: (WP_000009626.1 or SEEH1566_RS41840) or (WP_000009626.1 or SEEH1566_RS41840)

16. L-histidinal:NAD+ oxidoreductase
   H2O + L-Histidinal + NAD+ => 2 H+ + L-histidine + NADH  (cytosol)
   Genes: (SEEH1566_RS41840 or WP_000009626.1) or (SEEH1566_RS41840 or WP_000009626.1)

17. Imidazole Acetaldeyde Dehydrogenase, EC 1.2.1.3
   H2O + imidazole-4-acetaldehyde + NAD+ => 2 H+ + imidazol-4-ylacetate + NADH  (cytosol)
   Genes: WP_000153505.1 or SEEH1566_RS26805 or WP_000183988.1 or WP_001097680.1

18. iad[c] amidohydrolase, EC 3.5.1.4
   H2O + Indole-3-acetamide => indole-3-acetate + Ammonium  (cytosol)
   Genes: SEEH1566_RS43780 or SEEH1566_RS46240

19. N-Formyl-L-aspartate amidohydrolase
   H2O + N-Formyl-L-aspartate <=> L-aspartate + Formate  (cytosol)
   Genes: WP_071782430.1 or SEEH1566_RS0124560

Subsystem: Histidine metabolism